Butanoate metabolism in Clostridium perfringens SM101
Subsystem of AGORA2 Clostridium perfringens SM101, a genome-scale metabolic model of Clostridium perfringens SM101, version 2.01. It holds 8 reactions and 4 genes.

1. 4-Hydroxybutanoate:NAD+ oxidoreductase (4HBNOX), EC 1.1.1.61
   4-Hydroxybutanoate + NAD+ <-> H+ + NADH + Succinic semialdehyde  (cytosol)
   Genes: CPR_RS02610
   MetaNetX MNXR5495

2. acyl-CoA dehydrogenase (butanoyl-CoA) (ACOAD1i)
   crotonoyl-CoA(4-) + H+ + NADH -> Butanoyl-CoA + NAD+  (cytosol)
   Genes: CPR_RS11445

3. Conversion of crotonoyl-CoA to butyryl-CoA by Bcd-Etf complex (BTCOADH)
   crotonoyl-CoA(4-) + Oxidized ferredoxin + 2 H+ + 2 NADH <-> Butanoyl-CoA + Reduced ferredoxin + 2 NAD+  (cytosol)

4. Phosphate butyryltransferase (EC 2.3.1.19) (PBUTT)
   Butanoyl-CoA + phosphate <-> Butanoyl phosphate + CoA  (cytosol)
   MetaNetX MNXR5821

5. Butyrate kinase, reversible (BUTKr), EC 2.7.2.7
   ATP + Butyrate <-> ADP + Butanoyl phosphate  (cytosol)
   Genes: CPR_RS11720
   MetaNetX MNXR6040

6. Ferredoxin:NAD oxidoreductase, generating a proton motive force (FDNADOX_H), EC 1.18.1.3
   Reduced ferredoxin [cytosol] + NAD+ [cytosol] <-> Oxidized ferredoxin [cytosol] + H+ [extracellular space] + NADH [cytosol]

7. acetoacetyl-CoA reductase reversible (PHPB2i)
   Acetoacetyl-CoA + H+ + NADPH -> (S)-3-hydroxybutanoyl-CoA(4-) + NADP+  (cytosol)
   Genes: CPR_RS11430

8. (S)-3-Hydroxybutanoyl-coa[c] 3-epimerase (3HBCOAE), EC 5.1.2.3
   (S)-3-hydroxybutanoyl-CoA(4-) <-> (R)-3-hydroxybutanoyl-CoA(4-)  (cytosol)
   MetaNetX MNXR6494

Genes: CPR_RS02610, CPR_RS11445, CPR_RS11720, CPR_RS11430